Streptococcus_danieliae_DSM22233.comb (thh32/MiMiC2): NAD(P)/NADPH interconversion
Organism: Streptococcus danieliae
7 reactions and 2 genes.
The model file names no subsystems; reactions are grouped by the subsystem or pathway that their identifiers have in BiGG, VMH, KEGG or MetaCyc, so a group may be only a fragment of its pathway.

1. ATP:NAD+ 2'-phosphotransferase, EC 2.7.1.23
   ATP + NAD → H+ + ADP + NADP  (cytosol)
   Genes: NODE_164_length_1782_cov_1.378886_569_1363

2. ATP:NADH 2'-phosphotransferase, EC 2.7.1.86, 2.7.1.96
   ATP + NADH → H+ + ADP + NADPH  (cytosol)
   Genes: NODE_164_length_1782_cov_1.378886_551_1186

3. NAD kinase (GTP), EC 2.7.1.23
   NAD + GTP → H+ + NADP + GDP  (cytosol)
   Genes: NODE_164_length_1782_cov_1.378886_569_1363

4. NAD kinase (dATP), EC 2.7.1.23
   NAD + dATP → H+ + NADP + dADP  (cytosol)
   Genes: NODE_164_length_1782_cov_1.378886_569_1363

5. NAD kinase (dGTP), EC 2.7.1.23
   NAD + dGTP → H+ + NADP + dGDP  (cytosol)
   Genes: NODE_164_length_1782_cov_1.378886_569_1363

6. NAD kinase (dCTP), EC 2.7.1.23
   NAD + dCTP → H+ + NADP + dCDP  (cytosol)
   Genes: NODE_164_length_1782_cov_1.378886_569_1363

7. NAD kinase (dTTP), EC 2.7.1.23
   NAD + TTP → H+ + NADP + dTDP  (cytosol)
   Genes: NODE_164_length_1782_cov_1.378886_569_1363

Genes: NODE_164_length_1782_cov_1.378886_569_1363, NODE_164_length_1782_cov_1.378886_551_1186